Pathway: Ubiquinone and other terpenoid-quinone biosynthesis - Halomonas sp. XH26
KEGG pathway haxh00130
Organism: Halomonas sp. XH26 (Prokaryotes > Bacteria > other Gammaproteobacteria > Halomonas)
Projected from a reference pathway through KEGG orthologs, so not all of it need apply to this organism.
Only part of this genome's gene assignments is listed here.
Class: Metabolism > Metabolism of cofactors and vitamins

Ubiquinone biosynthesis, prokaryotes, chorismate (+ polyprenyl-PP) => ubiquinol (module M00117, complete in this genome)
1. Chorismate <=> 4-Hydroxybenzoate. 4-Hydroxybenzoate + Pyruvate <=> Chorismate (R01302, EC 4.1.3.40). Catalysed by chorismate lyase: J4377_18385.
2. 4-Hydroxybenzoate + all-trans-Polyprenyl diphosphate => 4-Hydroxy-3-polyprenylbenzoate. all-trans-Polyprenyl diphosphate + 4-Hydroxybenzoate <=> 4-Hydroxy-3-polyprenylbenzoate + Diphosphate (R05000, EC 2.5.1.39). Catalysed by 4-hydroxybenzoate polyprenyltransferase: ubiA (J4377_18380).
3. 4-Hydroxy-3-polyprenylbenzoate => 2-Polyprenylphenol. 2-Polyprenylphenol + CO2 <=> 4-Hydroxy-3-polyprenylbenzoate (R04985, EC 4.1.1.98). Catalysed by 4-hydroxy-3-polyprenylbenzoate decarboxylase: ubiD (J4377_02845).
4. 2-Polyprenylphenol => 2-Polyprenyl-6-hydroxyphenol. Reaction R08768.
5. 2-Polyprenyl-6-hydroxyphenol => 2-Polyprenyl-6-methoxyphenol. 2-Polyprenyl-6-hydroxyphenol + S-Adenosyl-L-methionine <=> 2-Polyprenyl-6-methoxyphenol + S-Adenosyl-L-homocysteine (R08769, EC 2.1.1.222). Catalysed by 2-polyprenyl-6-hydroxyphenyl methylase / 3-demethylubiquinone-9 3-methyltransferase: ubiG (J4377_09085).
6. 2-Polyprenyl-6-methoxyphenol => 2-Methoxy-6-all-trans-polyprenyl-1,4-benzoquinol. 2-Polyprenyl-6-methoxyphenol + Oxygen <=> 2-Methoxy-6-all-trans-polyprenyl-1,4-benzoquinol + H2O (R12658, EC 1.14.13.-). Catalysed by 2-octaprenyl-6-methoxyphenol hydroxylase: ubiH (J4377_00130).
7. 2-Methoxy-6-all-trans-polyprenyl-1,4-benzoquinol => 5-Methoxy-2-methyl-3-(all-trans-polyprenyl)benzene-1,4-diol. S-Adenosyl-L-methionine + 2-Methoxy-6-all-trans-polyprenyl-1,4-benzoquinol <=> S-Adenosyl-L-homocysteine + 5-Methoxy-2-methyl-3-(all-trans-polyprenyl)benzene-1,4-diol (R09737, EC 2.1.1.201). Catalysed by demethylmenaquinone methyltransferase / 2-methoxy-6-polyprenyl-1,4-benzoquinol methylase: ubiE (J4377_14870).
8. 5-Methoxy-2-methyl-3-(all-trans-polyprenyl)benzene-1,4-diol => 3-Demethylubiquinol. Reaction R12067.
9. 3-Demethylubiquinol => Ubiquinol. S-Adenosyl-L-methionine + 3-Demethylubiquinol <=> S-Adenosyl-L-homocysteine + Ubiquinol (R12657, EC 2.1.1.64). Catalysed by 2-polyprenyl-6-hydroxyphenyl methylase / 3-demethylubiquinone-9 3-methyltransferase: ubiG.

Further reactions
* 1,4-Dihydroxy-2-naphthoate + all-trans-Polyprenyl diphosphate => Demethylmenaquinol. all-trans-Polyprenyl diphosphate + 1,4-Dihydroxy-2-naphthoate <=> Demethylmenaquinol + Diphosphate + CO2 (R10757, EC 2.5.1.74). Catalysed by 1,4-dihydroxy-2-naphthoate polyprenyltransferase: menA (J4377_09825).
* Demethylmenaquinol => Menaquinol. Demethylmenaquinol + S-Adenosyl-L-methionine <=> Menaquinol + S-Adenosyl-L-homocysteine (R09736, EC 2.1.1.163). Catalysed by demethylmenaquinone methyltransferase / 2-methoxy-6-polyprenyl-1,4-benzoquinol methylase: ubiE.
* Phylloquinone => Phylloquinol. Phylloquinone + NADH + H+ <=> Phylloquinol + NAD+ (R03816, EC 1.6.5.2). Catalysed by NAD(P)H dehydrogenase (quinone): wrbA (J4377_08940), wrbA (J4377_12495).
* Menaquinone => Menaquinol. Menaquinone + H+ + NADH <=> Menaquinol + NAD+ (R02964, EC 1.6.5.2). Catalysed by NAD(P)H dehydrogenase (quinone): wrbA.
* 2-Polyprenyl-6-methoxyphenol + Oxygen <=> 2-Polyprenyl-6-methoxy-1,4-benzoquinone + H2O (R08773, EC 1.14.13.-). Catalysed by 2-octaprenyl-6-methoxyphenol hydroxylase: ubiH.
* 2-Polyprenyl-6-methoxy-1,4-benzoquinone + S-Adenosyl-L-methionine <=> 2-Polyprenyl-3-methyl-6-methoxy-1,4-benzoquinone + S-Adenosyl-L-homocysteine (R08774). Catalysed by demethylmenaquinone methyltransferase / 2-methoxy-6-polyprenyl-1,4-benzoquinol methylase: ubiE.

Modules complete in this genome
* Ubiquinone biosynthesis, prokaryotes, chorismate (+ polyprenyl-PP) => ubiquinol (M00117)
